Lactobacillus plantarum strain B21 (Tjmoutinho/Lactobacillus): Retinol metabolism
Organism: Lactiplantibacillus plantarum
4 reactions and 7 genes.
The model file names no subsystems; reactions are grouped by the subsystem or pathway that their identifiers have in BiGG, VMH, KEGG or MetaCyc, so a group may be only a fragment of its pathway.

reaction | equation | compartment | EC | gene rule | PMID
Palmitoyl-CoA:retinol O-acyltransferase | Palmitoyl-CoA + Retinol <-> CoA + Retinol palmitate | cytosol | 2.3.1.76 | 1590_._144_._peg_._676 | -
Acyl-CoA:retinol O-acyltransferase | Retinol + Acyl-CoA <-> CoA + H+ + Retinyl ester | cytosol | 2.3.1.76 | 1590_._144_._peg_._676 | -
Retinol:NAD+ oxidoreductase | NAD + Retinol <-> NADH + H+ + Retinal | cytosol | 1.1.1.1, 1.1.1.105 | 1590_._144_._peg_._1430 or 1590_._144_._peg_._2505 or 1590_._144_._peg_._2651 or 1590_._144_._peg_._2734 or 1590_._144_._peg_._299 or 1590_._144_._peg_._3158 | -
Palmitoyl-CoA:retinol O-acyltransferase | Palmitoyl-CoA + 11-cis-Retinol <-> CoA + 11-cis-Retinyl palmitate | cytosol | 2.3.1.76 | 1590_._144_._peg_._676 | -

Genes: 1590_._144_._peg_._676, 1590_._144_._peg_._1430, 1590_._144_._peg_._2505, 1590_._144_._peg_._2651, 1590_._144_._peg_._2734, 1590_._144_._peg_._299, 1590_._144_._peg_._3158